One subsystem of AGORA2 Enterococcus faecalis EnGen0253, a genome-scale metabolic model of Enterococcus faecalis EnGen0253, version 2.01: 5 reactions and 10 genes.

- H2O + O-Acylcarnitine ⇌ R total + L-Carnitine + H+ in the cytosol. O-Acylcarnitine acylhydrolase, encoded by WP_002355326.1 or U9C_RS13545.
- Acetyl-CoA + ATP + Bicarbonate → ADP + H+ + Malonyl-CoA + phosphate in the cytosol. Acetyl Coenzyme A Carboxylase (EC 6.4.1.2), encoded by U9C_RS04055. Rhea 11311; KEGG R00742; MetaNetX MNXR95219.
- acyl carrier protein + Malonyl-CoA ⇌ CoA + Malonyl-[acyl-carrier protein] in the cytosol. Malonyl Coenzyme A-Acp Transacylase (EC 2.3.1.85), encoded by WP_002356280.1 or U9C_RS17610. MetaNetX MNXR35619.
- acyl carrier protein + Acetyl-CoA ⇌ Acetyl-ACP + CoA in the cytosol. Acetyl Coenzyme A Acp Transacylase (EC 2.3.1.38), encoded by (U9C_RS17600 or U9C_RS05805) and U9C_RS17625. MetaNetX MNXR35617.
- O2 + Palmitoyl-CoA (n-C16:0CoA) + All-trans-Retinol → Retinyl Palmitate + CoA + H2O in the cytosol. Palmitoyl-CoA:retinol O-acyltransferase, encoded by WP_002355836.1 or U9C_RS08560.

Genes: WP_002355326.1, U9C_RS13545, U9C_RS04055, U9C_RS17600, U9C_RS05805, U9C_RS17625, WP_002356280.1, U9C_RS17610, WP_002355836.1, U9C_RS08560

Subsystem: Fatty acid oxidation